SRR9206395.asm1 (Gibbons-Lab/2021_microbiome_course_data): Pentose phosphate pathway
Organism: an organism or community that the file does not name
15 reactions and 17 genes.
The model file names no subsystems; reactions are grouped by the subsystem or pathway that their identifiers have in BiGG, VMH, KEGG or MetaCyc, so a group may be only a fragment of its pathway.

reaction | equation | compartment | EC | gene rule | PMID
Glucose 6-phosphate dehydrogenase | D-Glucose 6-phosphate + NADP+ <-> 6-phospho-D-glucono-1,5-lactone + H+ + NADPH | cytosol | 1.1.1.363, 1.1.1.49 | k141_39_52 | -
6-phosphogluconolactonase | 6-phospho-D-glucono-1,5-lactone + H2O -> 6-Phospho-D-gluconate + H+ | cytosol | 3.1.1.31 | k141_33_158 or k141_33_32 or k141_39_52 or k141_39_53 | -
6-phosphogluconate dehydratase | 6-Phospho-D-gluconate -> 2-Dehydro-3-deoxy-D-gluconate 6-phosphate + H2O | cytosol | 4.2.1.12 | k141_40_122 | -
2-dehydro-3-deoxy-phosphogluconate aldolase | 2-Dehydro-3-deoxy-D-gluconate 6-phosphate -> Glyceraldehyde 3-phosphate + Pyruvate | cytosol | 4.1.2.14, 4.1.2.55 | k141_24_129 | -
Transaldolase | Glyceraldehyde 3-phosphate + Sedoheptulose 7-phosphate <-> D-Erythrose 4-phosphate + D-Fructose 6-phosphate | cytosol | 2.2.1.2 | k141_34_289 | -
Sedoheptulose 1,7-bisphosphate D-glyceraldehyde-3-phosphate-lyase | Sedoheptulose 1,7-bisphosphate <-> Dihydroxyacetone phosphate + D-Erythrose 4-phosphate | cytosol | 4.1.2.13 | k141_34_344 | -
Transketolase | D-Erythrose 4-phosphate + D-Xylulose 5-phosphate <-> D-Fructose 6-phosphate + Glyceraldehyde 3-phosphate | cytosol | 2.2.1.1 | k141_53_111 | -
Transketolase | Alpha-D-Ribose 5-phosphate + D-Xylulose 5-phosphate <-> Glyceraldehyde 3-phosphate + Sedoheptulose 7-phosphate | cytosol | 2.2.1.1 | k141_53_111 | -
Phosphofructokinase (s7p) | ATP + Sedoheptulose 7-phosphate -> ADP + H+ + Sedoheptulose 1,7-bisphosphate | cytosol | 2.7.1.11 | k141_17_126 or k141_40_136 | -
Sedoheptulose-bisphosphatase | H2O + Sedoheptulose 1,7-bisphosphate -> Phosphate + Sedoheptulose 7-phosphate | cytosol | 3.1.3.11, 3.1.3.37 | k141_39_14 | -
Phosphogluconate dehydrogenase | 6-Phospho-D-gluconate + NADP+ -> CO2 + NADPH + D-Ribulose 5-phosphate | cytosol | 1.1.1.351, 1.1.1.44 | k141_39_51 | -
Ribulose 5-phosphate 3-epimerase | D-Ribulose 5-phosphate <-> D-Xylulose 5-phosphate | cytosol | 5.1.3.1 | k141_40_8 | -
Ribose-5-phosphate isomerase | Alpha-D-Ribose 5-phosphate <-> D-Ribulose 5-phosphate | cytosol | 5.3.1.6 | k141_40_200 or k141_53_110 | -
Glucose 6 phosphate isomerase | D-Glucose 6-phosphate <-> Beta D glucose 6 phosphate | cytosol | 5.1.3.15, 5.3.1.9 | k141_40_76 | -
Beta-D-Glucose-6-phosphate NADP+ 1-oxoreductase | Beta D glucose 6 phosphate + NADP+ -> 6-phospho-D-glucono-1,5-lactone + H+ + NADPH | cytosol | 1.1.1.363, 1.1.1.49 | k141_39_52 | -

Genes: k141_24_129, k141_40_122, k141_34_344, k141_39_52, k141_40_76, k141_39_51, k141_17_126, k141_40_136, k141_33_158, k141_33_32, k141_39_53, k141_40_8, k141_40_200, k141_53_110, k141_39_14, k141_34_289, k141_53_111